AGORA 1.03 Paenibacillus lactis 154: genome-scale metabolic model of Paenibacillus lactis 154
AGORA reconstructs the metabolism of human gut microbes semi-automatically (Magnusdottir et al. 2017, PMID 27893703).

The model has 1562 reactions, 1315 metabolites and 1210 genes. Metabolites by compartment: cytosol 1146, extracellular space 169.

Subsystems (reactions, genes):
- Glycerophospholipid metabolism: 190, 34
- Transport, extracellular: 181, 198
- Exchange/demand reaction: 176, 122
- Fatty acid synthesis: 111, 34
- Nucleotide interconversion: 68, 39
- Cell wall biosynthesis: 65, 37
- Valine, leucine, and isoleucine metabolism: 39, 34
- Arginine and proline metabolism: 33, 44
- Glycolysis/gluconeogenesis: 33, 42
- Folate metabolism: 30, 29
- Methionine and cysteine metabolism: 28, 31
- Starch and sucrose metabolism: 28, 30
- Pentose phosphate pathway: 26, 37
- Pyrimidine synthesis: 25, 16
- Citric acid cycle: 22, 22
- Vitamin B12 metabolism: 20, 19
- Reactions with no subsystem: 20, 31
- Glycine, serine, alanine, and threonine metabolism: 19, 31
- NAD metabolism: 19, 19
- Peptide metabolism: 18, 7
- Pyrimidine catabolism: 18, 23
- Pentose and glucuronate interconversions: 16, 27
- Ubiquinone and other terpenoid-quinone biosynthesis: 16, 11
- Vitamin B2 metabolism: 16, 23
- Histidine metabolism: 16, 20
- Fructose and mannose metabolism: 16, 21
- Pyruvate metabolism: 15, 22
- Phenylalanine metabolism: 14, 29
- Terpenoid backbone biosynthesis: 14, 11
- Tryptophan metabolism: 13, 10
- Aminosugar metabolism: 13, 23
- Purine synthesis: 12, 14
- CoA synthesis: 11, 11
- Alanine and aspartate metabolism: 11, 25
- Glyoxylate and dicarboxylate metabolism: 10, 11
- Vitamin B6 metabolism: 10, 13
- Purine catabolism: 10, 12
- Heme synthesis: 10, 11
- Inositol phosphate metabolism: 9, 13
- Nitrogen metabolism: 9, 11
- Glutamate metabolism: 9, 13
- Fatty acid oxidation: 8, 7
- Urea cycle: 8, 10
- Thiamine metabolism: 8, 12
- Galactose metabolism: 8, 24
- Propanoate metabolism: 7, 7
- Lysine metabolism: 7, 7
- Plant polysaccharide degradation: 7, 25
- Tyrosine metabolism: 6, 9
- Butanoate metabolism: 6, 8
- Sulfur metabolism: 6, 15
- Oxidative phosphorylation: 6, 13
- Unassigned: 6, 5
- beta-Alanine metabolism: 4, 4
- Nucleotide salvage pathway: 4, 4
- Glutathione metabolism: 4, 10
- Cholesterol metabolism: 4, 5
- Naphthalene degradation: 4, 2
- Aminobenzoate degradation: 3, 3
- Tetrahydrobiopterin metabolism: 3, 3
- Miscellaneous: 3, 5
- ROS detoxification: 3, 12
- Polycyclic aromatic hydrocarbon degradation: 2, 1
- Biotin metabolism: 2, 4
- Nucleotide sugar metabolism: 2, 3
- tRNA Charging: 2, 3
- Biosynthesis of siderophore group nonribosomal peptides: 2, 3
- Squalene and cholesterol synthesis: 2, 3
- Lipopolysaccharide biosynthesis: 2, 3
- Selenoamino acid metabolism: 2, 3
- Methane metabolism: 1, 2
- Phosphonate and phosphinate metabolism: 1, 1
- Ascorbate and aldarate metabolism: 1, 1
- Taurine and hypotaurine metabolism: 1, 2
- O-Glycan degradation: 1, 10
- Aminophosphonate metabolism: 1, 1
- Vitamin A metabolism: 1, 5
- Lipoate metabolism: 1, 2
- Carbon fixation in photosynthetic organisms: 1, 2
- Steroid metabolism: 1, 3
- Others: 1, 1
- Bile acid synthesis: 1, 5

Biomass reaction biomass209: 0.0079397 10-Formyltetrahydrofolate + 0.0079397 2-Demethylmenaquinone 8 + 0.0079397 5-Methyltetrahydrofolate + 0.0079397 acyl carrier protein + 0.0018061 Peptidoglycan polymer (n subunits) + 0.0079397 Adenosylcobalamin + 0.0018061 Anteisoheptadecanoyllipoteichoic acid (n=24), linked, unsubstituted + 0.0018061 Anteisoheptadecanoyllipoteichoic acid (n=24), linked, N-acetyl-D-glucosamine + 0.0018061 Anteisoheptadecanoyllipoteichoic acid (n=24), linked, D-alanine substituted + 0.0018061 Anteisoheptadecanoyllipoteichoic acid (n=24), linked, glucose substituted + 0.26756 L-alanine + 0.0079397 S-Adenosyl-L-methionine + 0.1934 L-argininium(1+) + 0.14833 L-asparagine + 0.14833 L-aspartate(1-) + 41.2914 ATP + 0.0079397 calcium(2+) + 0.0079397 Chloride + 0.0085871 cardiolipin (tetraoctadecanoyl, n-C18:0) + 0.0085871 cardiolipin (14-methyl-hexadecanoyl, anteiso-C17) + 0.0085871 cardiolipin (15-methyl-hexadecanoyl, iso-C17) + 0.0079397 Coenzyme A + 0.0079397 Co2+ + 0.026124 CTP + 0.0079397 Cu2+ + 0.056954 L-cysteine + 0.012943 dATP + 0.01393 dCTP + 0.01393 dGTP + DNA replication + 0.012943 dTTP + 0.0079397 Flavin adenine dinucleotide oxidized + 0.0079397 Fe2+ + 0.0079397 Fe3+ + 0.26101 L-glutamine + 0.26101 L-glutamate(1-) + 0.40933 Glycine + 0.0018061 glycerol teichoic acid (n=45), linked, unsubstituted + 0.0018061 glycerol teichoic acid (n=45), linked, D-ala substituted + 0.0018061 glycerol teichoic acid (n=45), linked, glucose substituted + 0.0079397 Reduced glutathione + 0.042403 GTP + 41.257 proton + 0.081948 L-histidine + 0.0018061 Isoheptadecanoyllipoteichoic acid (n=24), linked, unsubstituted + 0.0018061 Isoheptadecanoyllipoteichoic acid (n=24), linked, N-acetyl-D-glucosamine + 0.0018061 Isoheptadecanoyllipoteichoic acid (n=24), linked, D-alanine substituted + 0.0018061 Isoheptadecanoyllipoteichoic acid (n=24), linked, glucose substituted + 0.27043 L-isoleucine + 0.0079397 potassium + 0.34746 L-leucine + 0.3237 L-lysinium(1+) + 0.1135 L-methionine + 0.0079397 magnesium + 0.0079397 Mn2+ + 0.0079397 Menaquinone 8 + 0.0079397 Nicotinamide adenine dinucleotide + 0.0079397 Nicotinamide adenine dinucleotide phosphate + 0.0085871 phosphatidylethanolamine (dioctadecanoyl, n-C18:0) + 0.0085871 Phosphatidylethanolamine (14-methyl-hexadecanoyl, anteiso-C17) + 0.0085871 Phosphatidylethanolamine (15-methyl-hexadecanoyl, iso-C17) + 0.0085871 Phosphatidylglycerol (dioctadecanoyl, n-C18:0) + 0.0085871 Phosphatidylglycerol (14-methyl-hexadecanoyl, anteiso-C17) + 0.0085871 Phosphatidylglycerol (15-methyl-hexadecanoyl, iso-C17) + 0.17619 L-phenylalanine + 0.0079397 Protoheme + 0.16103 L-proline + Protein biosynthesis + 0.0079397 Putrescine + 0.0079397 Pyridoxal 5-phosphate + 0.0079397 Ubiquinone-8 + 0.0079397 Riboflavin + RNA transcription + 0.21675 L-serine + 0.0079397 Siroheme + 0.0079397 sulfate + 0.0079397 Spermidine + 0.0018061 Stearoyllipoteichoic acid (n=24), linked, unsubstituted + 0.0018061 Stearoyllipoteichoic acid (n=24), linked, N-acetyl-D-glucosamine + 0.0018061 Stearoyllipoteichoic acid (n=24), linked, D-alanine substituted + 0.0018061 Stearoyllipoteichoic acid (n=24), linked, glucose substituted + 0.0018061 minor teichoic acid (acetylgalactosamine glucose phosphate, n=30) + 0.0079397 5,6,7,8-Tetrahydrofolate + 0.0079397 Thiamine diphosphate + 0.18684 L-threonine + 0.054496 L-tryptophan + 0.11104 L-tyrosine + 0.0018061 Undecaprenyl diphosphate + 0.028225 UTP + 0.30772 L-valine + 0.0079397 Zinc => 0.0072242 Peptidoglycan polymer (n-1 subunits) + 41.257 ADP + 0.0079397 apoprotein + Produced biomass + 0.0079397 Cobinamide + 0.0079397 5,6-Dimethylbenzimidazole + 45.354 Water + 41.2491 hydrogenphosphate + 0.18489 Diphosphate